Tryptophan metabolism in Escherichia coli MS 107 1
Subsystem of AGORA2 Escherichia coli MS 107 1, a genome-scale metabolic model of Escherichia coli MS 107 1, version 2.01. It holds 18 reactions and 26 genes.

- 5-hydroxy-L-tryptophan + H+ → CO2 + Serotonin in the cytosol. 5-Hydroxy-L-Tryptophan Decarboxy-Lyase (EC 4.1.1.28), encoded by WP_001005579.1 or HMPREF9345_RS03415.
- 5-hydroxykynurenine + H+ → 5-Hydroxykynurenamine + CO2 in the cytosol. 5-Hydroxykynurenamine Decarboxy-Lyase (EC 4.1.1.28), encoded by WP_001005579.1 or HMPREF9345_RS03415.
- 2 Acetyl-CoA ⇌ Acetoacetyl-CoA + CoA in the cytosol. Acetyl Coenzyme A C-Acetyltransferase (EC 2.3.1.9), encoded by (HMPREF9345_RS11690 or HMPREF9345_RS06375 or WP_000531954.1 or WP_000438743.1) or (HMPREF9345_RS11690 or HMPREF9345_RS06375 or HMPREF9345_RS19455 or WP_000656045.1).
- chorismate + L-glutamine → anthranilate + L-glutamate + H+ + Pyruvate in the cytosol. anthranilate synthase (EC 4.1.3.27), encoded by 679207.4.4578_1.peg or 679207.4.4579_2_5.peg.
- anthranilate + 5-Phospho-alpha-D-ribose 1-diphosphate → Diphosphate + N-(5-Phospho-D-ribosyl)anthranilate in the cytosol. anthranilate phosphoribosyltransferase (EC 2.4.2.18), encoded by 679207.4.4579_2_5.peg.
- N-(5-Phospho-D-ribosyl)anthranilate ⇌ 1-(2-Carboxyphenylamino)-1-deoxy-D-ribulose 5-phosphate in the cytosol. phosphoribosylanthranilate isomerase (EC 5.3.1.24), encoded by 679207.4.4580_9_6.peg.
- 1-(2-Carboxyphenylamino)-1-deoxy-D-ribulose 5-phosphate + H+ → C-(3-Indolyl)-glycerol 3-phosphate + CO2 + H2O in the cytosol. indole-3-glycerol-phosphate synthase (EC 4.1.1.48), encoded by 679207.4.4580_9_6.peg.
- C-(3-Indolyl)-glycerol 3-phosphate + L-serine → Glyceraldehyde 3-phosphate + H2O + L-tryptophan in the cytosol. tryptophan synthase (indoleglycerol phosphate) (EC 4.2.1.20), encoded by 679207.4.4581_11.peg or 679207.4.4582_10.peg.
- C-(3-Indolyl)-glycerol 3-phosphate ⇌ Glyceraldehyde 3-phosphate + Indole in the cytosol. (1S,2R)-1-C-(indol-3-yl)glycerol 3-phosphate (EC 4.2.1.20), encoded by (HMPREF9345_RS02235 and HMPREF9345_RS02240) or HMPREF9345_RS07970.
- Indole + L-serine → H2O + L-tryptophan in the cytosol. tryptophan synthase (indole) (EC 4.2.1.122, 4.2.1.20), encoded by (HMPREF9345_RS02235 and HMPREF9345_RS02240) or HMPREF9345_RS07970.
- H+ + L-tryptophan → CO2 + Tryptamine in the cytosol. L-Tryptophan Decarboxy-Lyase (EC 4.1.1.28), encoded by HMPREF9345_RS03415 or WP_001005579.1.
- O2 + L-tryptophan → CO2 + H2O + Indole-3-acetamide in the cytosol. Tryptophan 2-monooxygenase (EC 1.13.12.3), no gene assigned.
- H2O + L-tryptophan → Indole + Ammonium + Pyruvate in the cytosol. Tryptophanase (L-tryptophan) irreversible, no gene assigned.
- chorismate + Ammonium → anthranilate + H2O + H+ + Pyruvate in the cytosol. anthranilate synthase 2 (EC 4.1.3.27), encoded by (HMPREF9345_RS02250 and HMPREF9345_RS02255) or (HMPREF9345_RS13150 or WP_000052205.1).
- 5-(beta-Formylethyl)-4,6-dihydroxypicolinate + H2O + NADP+ ⇌ 5-(beta-Carboxyethyl)-4,6-dihydroxypicolinate + 2 H+ + NADPH in the cytosol. 5-(2-Formylethyl)-4,6-dihydroxypicolinate: NADP+ Oxidoreductase, encoded by WP_000799956.1 or HMPREF9345_RS21100 or WP_001289165.1.
- 5-(beta-Formylethyl)-4,6-dihydroxypicolinate + H2O + NAD+ ⇌ 5-(beta-Carboxyethyl)-4,6-dihydroxypicolinate + 2 H+ + NADH in the cytosol. 5-(2-Formylethyl)-4,6-dihydroxypicolinate: NAD+ Oxidoreductase, encoded by WP_001289165.1 or HMPREF9345_RS21100 or WP_000799956.1.
- 2 3-hydroxyanthranilate + 4 O2 → Cinnavalininate + 2 Hydrogen peroxide + 4 H+ + 2 superoxide in the cytosol. Catalase (EC 1.11.1.6), encoded by HMPREF9345_RS03480 or HMPREF9345_RS07695.
- cis,cis-2-amino-3-(3-oxoprop-1-enyl)but-2-enedioate + H+ → 2-aminomuconate 6-semialdehyde(1-) + CO2 in the cytosol. Picolinic Acid Decarboxylase (EC 4.1.1.45), encoded by WP_001298201.1.